Fatty acid biosynthesis in Bacillus cereus BAG4X12 1
Subsystem of AGORA2 Bacillus cereus BAG4X12 1, a genome-scale metabolic model of Bacillus cereus BAG4X12 1, version 2.01. It holds 3 reactions and 2 genes.

1. 3-Hydroxy-OPC4-CoA :NAD+ Oxidoreductase
   3-Hydroxy-OPC4-CoA + NAD+ ⇌ 3-Oxo-OPC4-CoA + H+ + NADH  (cytosol)
   Genes: WP_000486376.1 or IE9_RS23700

2. 3-Hydroxy-OPC6-CoA:NAD+ Oxidoreductase
   3-Hydroxy-OPC6-CoA + NAD+ ⇌ 3-Oxo-OPC6-CoA + H+ + NADH  (cytosol)
   Genes: IE9_RS23700 or WP_000486376.1

3. 3-Hydroxy-OPC8-CoA:NAD+ Oxidoreductase
   3-Hydroxy-OPC8-CoA + NAD+ ⇌ 3-Oxo-OPC8-CoA + H+ + NADH  (cytosol)
   Genes: IE9_RS23700 or WP_000486376.1